One subsystem of Model Exported from COBRA Toolbox (emilpaulitz/PCM), a genome-scale metabolic model of an organism or community that the file does not name: 4 reactions.

1. nicotinamide amidohydrolase, EC 3.5.1.19
   H2O, water + H+, proton + Nicotinamide → Ammonia + Nicotinate  (chloroplast)
   Note: Evidence and GPR from Uniprot or BRENDA

2. 5-phospho-alpha-D-ribose 1-diphosphate:nicotinate ligase (ADP, diphosphate-forming), EC 6.3.4.21
   H2O, water + Adenosine 5-triphosphate + 5-Phosphoribosyl 1-pyrophosphate + Nicotinate → Adenosine 5-diphosphate + Orthophosphate + Diphosphate, Pyrophosphate + H+, proton + Nicotinic acid ribonucleotide  (chloroplast)
   Note: Evidence and GPR from Uniprot or BRENDA

3. ATP:nicotinamide-nucleotide adenylyltransferase, EC 2.7.7.1, 2.7.7.18
   Adenosine 5-triphosphate + H+, proton + Nicotinic acid ribonucleotide → Diphosphate, Pyrophosphate + Deamino-NAD+  (chloroplast)
   Note: Evidence and GPR from Uniprot or BRENDA

4. deamido-NAD+:L-glutamine amido-ligase (AMP-forming), EC 6.3.5.1
   H2O, water + Adenosine 5-triphosphate + Glutamine + Deamino-NAD+ → NAD+ + Diphosphate, Pyrophosphate + Adenosine 5-monophosphate + Glutamate + H+, proton  (chloroplast)
   Note: Evidence and GPR from Uniprot or BRENDA

Subsystem: MetaCyc:NAD salvage pathway V (PNC V cycle)